EMBL GEMs Kandleria vitulina DSM 20405: Aromatic Compounds Degradation, B Ketoadipate pathway
Organism: Kandleria vitulina DSM 20405
5 reactions and 2 genes.
The model file names no subsystems; reactions are grouped by the subsystem or pathway that their identifiers have in BiGG, VMH, KEGG or MetaCyc, so a group may be only a fragment of its pathway.

1. Dehydroshikimate dehydratase, EC 4.2.1.118
   3-Dehydroshikimate → H2O + 3,4-Dihydroxybenzoate  (cytosol)

2. Protocatechuate 3 4 dioxygenase, EC 1.13.11.3
   O2 + 3,4-Dihydroxybenzoate → 2 H+ + Cis,cis-Butadiene-1,2,4-tricarboxylate  (cytosol)

3. MUCCY kt, EC 5.5.1.2
   H+ + Cis,cis-Butadiene-1,2,4-tricarboxylate → 4-Carboxymuconolactone  (cytosol)

4. 4CMLCL kt, EC 4.1.1.44
   H+ + 4-Carboxymuconolactone → CO2 + 5-Oxo-4,5-dihydrofuran-2-acetate  (cytosol)
   Genes: WP_031589583.1

5. 3-oxoadipate enol-lactone hydrolase, EC 3.1.1.24
   H2O + 5-Oxo-4,5-dihydrofuran-2-acetate → H+ + 3-Oxoadipate  (cytosol)
   Genes: WP_031589374.1